L-valine degradation I in Lactiplantibacillus plantarum WCFS1
Subsystem of Generated from BioCyc Pathway/Genome Database (SystemsBioinformatics/pub-data), a genome-scale metabolic model of Lactiplantibacillus plantarum WCFS1. It holds 9 reactions.

1. 1.2.4.4-RXN
   an [apo BCAA dehydrogenase E2 protein] N6-lipoyl-L-lysine + 3-methyl-2-oxobutanoate + H+ → an [apo BCAA dehydrogenase E2 protein] N6-S-[2-methylpropanoyl]dihydrolipoyl-L-lysine + CO2  (CCO-CYTOSOL)
   Note: BIOCYC: 1.2.4.4-RXN

2. 2.6.1.22-RXN
   (S)-3-amino-2-methylpropanoate + 2-oxoglutarate ⇌ (S)-methylmalonate-semialdehyde + L-glutamate  (CCO-CYTOSOL)
   Note: BIOCYC: 2.6.1.22-RXN

3. RXN-11213, EC 1.2.1.27
   (S)-methylmalonate-semialdehyde + NAD+ + CoA + H2O → propanoyl-CoA + NADH + hydrogencarbonate + H+  (CCO-CYTOSOL)
   Note: BIOCYC: RXN-11213

4. 1.2.1.25-RXN
   3-methyl-2-oxobutanoate + NAD+ + CoA → isobutanoyl-CoA + CO2 + NADH  (CCO-CYTOSOL)
   Note: BIOCYC: 1.2.1.25-RXN

5. 2.3.1.168-RXN
   isobutanoyl-CoA + an [apo BCAA dehydrogenase E2 protein] N6-dihydrolipoyl-L-lysine → an [apo BCAA dehydrogenase E2 protein] N6-S-[2-methylpropanoyl]dihydrolipoyl-L-lysine + CoA  (CCO-CYTOSOL)
   Note: BIOCYC: 2.3.1.168-RXN

6. 2-Methylpropanoyl-CoA:(acceptor) 2,3-oxidoreductase, EC 1.3.8.-
   isobutanoyl-CoA + FAD + H+ → methylacrylyl-CoA + FADH2  (CCO-CYTOSOL)
   Note: BIOCYC: MEPROPCOA-FAD-RXN

7. Enoyl hydrase, EC 4.2.1.17
   methylacrylyl-CoA + H2O → (S)-3-hydroxy-isobutanoyl-CoA  (CCO-CYTOSOL)
   Note: BIOCYC: METHYLACYLYLCOA-HYDROXY-RXN

8. 3-HYDROXYISOBUTYRYL-COA-HYDROLASE-RXN, EC 3.1.2.4
   (S)-3-hydroxy-isobutanoyl-CoA + H2O → (S)-3-hydroxy-isobutanoate + CoA + H+  (CCO-CYTOSOL)
   Note: BIOCYC: 3-HYDROXYISOBUTYRYL-COA-HYDROLASE-RXN

9. 3-HYDROXYISOBUTYRATE-DEHYDROGENASE-RXN, EC 1.1.1.31
   (S)-3-hydroxy-isobutanoate + NAD+ → (S)-methylmalonate-semialdehyde + NADH + H+  (CCO-CYTOSOL)
   Note: BIOCYC: 3-HYDROXYISOBUTYRATE-DEHYDROGENASE-RXN